Pathway: Vancomycin resistance - Streptococcus pneumoniae ATCC 700669 (serotype 23F ST81 lineage)
KEGG pathway sne01502
Organism: Streptococcus pneumoniae ATCC 700669 (serotype 23F ST81 lineage) (Prokaryotes > Bacteria > Bacilli > Streptococcus)
Derived from the reference map by orthology, which does not show that the pathway is active here.
Class: Human Diseases > Drug resistance: antimicrobial

Genes
- ddlA (SPN23F16720): D-alanine--D-alanine ligase [K01921; EC 6.3.2.4]
- alr (SPN23F16970): alanine racemase [K01775; EC 5.1.1.1]
- murF (SPN23F16710): putative UDP-N-acetylmuramoyl-tripeptide--D-alanyl-D-alanine ligase [K01929; EC 6.3.2.10]
- mraY (SPN23F03090): phospho-N-acetylmuramoyl-pentapeptide-transfera se [K01000; EC 2.7.8.13]
- murG (SPN23F06230): putative UDP-N-acetylglucosamine-N-acetylmuramyl-(pentapeptide)pyr ophosphoryl-undecaprenol N-acetylglucosamine transferase [K02563; EC 2.4.1.227]
- SPN23F05680: putative carboxypeptidase [K07260; EC 3.4.17.14]
